Cardiolipin Biosynthesis CL(10:0/16:0/18:1(11Z)/26:0) (PW005250)

Organism: Saccharomyces cerevisiae S288C
Source: YMDB

Metabolites:
Coenzyme A; Glycerol 3-phosphate; Pyrophosphate; LPA(16:0/0:0); Cytidine triphosphate; Palmityl-CoA; Dihydroxyacetone phosphate; Cytidine monophosphate; NADPH; NADP; hexadec-2-enoyl-CoA; palmitoyl-CoA; hydron; water; phosphate; PA(16:0/16:1(9Z)); CL(10:0/16:0/18:1(11Z)/26:0); 1-MLCL(0:0/16:0/16:0/16:0); 2-MLCL(16:0/16:0/16:0/0:0); CDP-DG(10:0/16:0); CDP-DG(18:1(11Z)/26:0); PA(10:0/16:0); PGP(16:0/16:0); PG(16:0/16:0); Glycerone phosphate